Cardiolipin Biosynthesis CL(i-12:0/i-12:0/i-14:0/22:0) (SMP0431481)

Organism: Mus musculus
Category: Metabolite Pathway / Metabolic

Reactions among these elements:
1. Dihydroxyacetone phosphate + NADH => Glycerol 3-phosphate + NAD; enzyme: Glycerol-3-phosphate dehydrogenase [NAD(+)], cytoplasmic (Gpd1)
2. Isododecanoyl-CoA + Glycerol 3-phosphate => Coenzyme A + LysoPA(i-12:0/0:0); enzyme: Glycerol-3-phosphate acyltransferase
3. LysoPA(i-12:0/0:0) + Isododecanoyl-CoA => PA(i-12:0/i-12:0) + Coenzyme A; enzyme: 1-Acyl-sn-glycerol-3-phosphate acyltransferase epsilon
4. Cytidine triphosphate + PA(i-12:0/i-12:0) => Pyrophosphate + CDP-DG(i-12:0/i-12:0); enzyme: Phosphatidate cytidylyltransferase 2
5. CDP-DG(i-12:0/i-12:0) + Glycerol 3-phosphate => PGP(i-12:0/i-12:0) + Cytidine monophosphate; enzyme: CDP-diacylglycerol--glycerol-3-phosphate 3-phosphatidyltransferase, mitochondrial

Proteins:
Glycerol-3-phosphate dehydrogenase [NAD(+)], cytoplasmic (Gpd1, P13707); Glycerol-3-phosphate dehydrogenase [NAD(+)], cytoplasmic (Gpd1, Q5DTS5); 1-Acyl-sn-glycerol-3-phosphate acyltransferase epsilon (Agpat5, Q9D1E8); 1-acyl-sn-glycerol-3-phosphate acyltransferase epsilon (Agpat5, Q8CGN6); Phosphatidate cytidylyltransferase 2 (Cds2, Q99L43); Phosphatidate cytidylyltransferase 2 (Cds2, Q6NSU1); CDP-diacylglycerol--glycerol-3-phosphate 3-phosphatidyltransferase, mitochondrial (Pgs1, Q8BHF7); CDP-diacylglycerol--glycerol-3-phosphate 3-phosphatidyltransferase, mitochondrial (Pgs1, Q8R4R7); Phosphatidylglycerophosphatase and protein-tyrosine phosphatase 1 (Ptpmt1, Q66GT5); Phosphatidylglycerophosphatase and protein-tyrosine phosphatase 1 (Ptpmt1, Q9D622); Glycerol-3-phosphate acyltransferase; Cardiolipin synthase

Genes in the diagram:
Gpam, Crls1

Metabolites:
CDP-DG(i-12:0/i-12:0); Coenzyme A; Cytidine monophosphate; Cytidine triphosphate; Dihydroxyacetone phosphate; Glycerol 3-phosphate; Hydrogen Ion; Isododecanoyl-CoA; LysoPA(i-12:0/0:0); NAD; NADH; PA(i-12:0/i-12:0); PG(16:0/16:0); PGP(i-12:0/i-12:0); Phosphate; Pyrophosphate; Water

Summary:
Cardiolipin (CL) is an important component of the inner mitochondrial membrane where it constitutes about 20% of the total lipid composition. It is essential for the optimal function of numerous enzymes that are involved in mitochondrial energy metabolism (Wikipedia). Cardiolipin biosynthesis occurs mainly in the mitochondria, but there also exists an alternative synthesis route for CDP-diacylglycerol that takes place in the endoplasmic reticulum. This second route may supplement this pathway. All membrane-localized enzymes are coloured dark green in the image. First, dihydroxyacetone phosphate (or glycerone phosphate) from glycolysis is used by the cytosolic enzyme glycerol-3-phosphate dehydrogenase [NAD(+)] to synthesize sn-glycerol 3-phosphate. Second, the mitochondrial outer membrane enzyme glycerol-3-phosphate acyltransferase esterifies an acyl-group to the sn-1 position of sn-glycerol 3-phosphate to form 1-acyl-sn-glycerol 3-phosphate (lysophosphatidic acid or LPA). Third, the enzyme 1-acyl-sn-glycerol-3-phosphate acyltransferase converts LPA into phosphatidic acid (PA or 1,2-diacyl-sn-glycerol 3-phosphate) by esterifying an acyl-group to the sn-2 position of the glycerol backbone. PA is then transferred to the inner mitochondrial membrane to continue cardiolipin synthesis. Fourth, magnesium-dependent phosphatidate cytidylyltransferase catalyzes the conversion of PA into CDP-diacylglycerol. Fifth, CDP-diacylglycerol--glycerol-3-phosphate 3-phosphatidyltransferase synthesizes phosphatidylglycerophosphate (PGP). Sixth, phosphatidylglycerophosphatase and protein-tyrosine phosphatase dephosphorylates PGP to form phosphatidylglycerol (PG). Last, cardiolipin synthase catalyzes the synthesis of cardiolipin by transferring a phosphatidyl group from a second CDP-diacylglycerol to PG. It requires a divalent metal cation cofactor.

References:
PMID 3027100, PMID 3755721, PMID 3015943, PMID 1721057, PMID 16682971, PMID 16141072